Pentose phosphate pathway in Staphylococcus aureus M1255
Subsystem of AGORA2 Staphylococcus aureus M1255, a genome-scale metabolic model of Staphylococcus aureus M1255, version 2.01. It holds 20 reactions and 19 genes.

reaction | equation | compartment | EC | gene rule | PMID
DRBK: Deoxyribokinase | ATP + 2-deoxy-D-ribose -> 2-deoxy-D-ribose 5-phosphate(2-) + ADP + proton | cytosol | 2.7.1.15 | U7G_RS04280 | -
DRPAr: 2-Deoxy-D-ribose-5-phosphate acetaldehyde-lyase | 2-deoxy-D-ribose 5-phosphate(2-) <-> Acetaldehyde + Glyceraldehyde 3-phosphate | cytosol | 4.1.2.4 | U7G_RS14635 or U7G_RS03605 | -
TALA: Transaldolase | Glyceraldehyde 3-phosphate + Sedoheptulose 7-phosphate <-> D-Erythrose 4-phosphate + D-Fructose 6-phosphate | cytosol | 2.2.1.2 | 1158481.3.1793_41.peg | -
FBA3: Sedoheptulose 1,7-bisphosphate D-glyceraldehyde-3-phosphate-lyase | Sedoheptulose 1,7-bisphosphate <-> Dihydroxyacetone phosphate + D-Erythrose 4-phosphate | cytosol | 4.1.2.13 | U7G_RS14570 or U7G_RS17145 | -
TKT2: Transketolase | D-Erythrose 4-phosphate + D-xylulose 5-phosphate(2-) <-> D-Fructose 6-phosphate + Glyceraldehyde 3-phosphate | cytosol | 2.2.1.1 | 1158481.3.1292_42.peg | -
TKT1: Transketolase | alpha-D-Ribose 5-phosphate + D-xylulose 5-phosphate(2-) <-> Glyceraldehyde 3-phosphate + Sedoheptulose 7-phosphate | cytosol | 2.2.1.1 | 1158481.3.1292_42.peg | -
PFK_3: ATPSedoheptulose 7-phosphate 1-phosphotransferase | ATP + Sedoheptulose 7-phosphate -> ADP + proton + Sedoheptulose 1,7-bisphosphate | cytosol | 2.7.1.11 | U7G_RS12225 | -
r0570: 2-Deoxy-D-Ribose 1-Phosphate 1, 5-Phosphomutase Ec:5.4.2.7 | 2-Deoxy-D-ribose 1-phosphate <-> 2-deoxy-D-ribose 5-phosphate(2-) | cytosol | 5.4.2.7 | U7G_RS03610 | -
G6PDH2: glucose 6-phosphate dehydrogenase | D-Glucose 6-phosphate + Nicotinamide adenine dinucleotide phosphate -> 6-phospho-D-glucono-1,5-lactone + proton + Nicotinamide adenine dinucleotide phosphate - reduced | cytosol | - | U7G_RS11215 | -
PGL: 6-Phosphogluconolactonase | 6-phospho-D-glucono-1,5-lactone + Water -> 6-Phospho-D-gluconate + proton | cytosol | 3.1.1.31 | 1158481.3.1938_32.peg | -
GND: Phosphogluconate Dehydrogenase | 6-Phospho-D-gluconate + Nicotinamide adenine dinucleotide phosphate -> Carbon dioxide + Nicotinamide adenine dinucleotide phosphate - reduced + D-ribulose 5-phosphate(2-) | cytosol | 1.1.1.351, 1.1.1.44 | 1158481.3.1527_18.peg | -
RPE: Ribulose 5-Phosphate 3-Epimerase | D-ribulose 5-phosphate(2-) <-> D-xylulose 5-phosphate(2-) | cytosol | 5.1.3.1 | U7G_RS09335 | -
RPI: Ribose-5-Phosphate Isomerase | alpha-D-Ribose 5-phosphate <-> D-ribulose 5-phosphate(2-) | cytosol | 5.3.1.6 | U7G_RS15675 | -
GNK: gluconokinase | ATP + D-gluconate -> 6-Phospho-D-gluconate + ADP + proton | cytosol | 2.7.1.12 | U7G_RS16605 | -
PPM: Phosphopentomutase | alpha-D-Ribose 1-phosphate <-> alpha-D-Ribose 5-phosphate | cytosol | 5.4.2.-, 5.4.2.2, 5.4.2.7 | U7G_RS03610 | -
PRPPS: Phosphoribosylpyrophosphate Synthetase | ATP + alpha-D-Ribose 5-phosphate <-> AMP + proton + 5-Phospho-alpha-D-ribose 1-diphosphate | cytosol | 2.7.6.1 | U7G_RS05360 | -
RBK: Ribokinase | ATP + D-ribose -> ADP + proton + alpha-D-Ribose 5-phosphate | cytosol | 2.7.1.15 | U7G_RS04280 | -
RBK_D: D-Ribulokinase | ATP + D-ribulose -> ADP + proton + D-ribulose 5-phosphate(2-) | cytosol | 2.7.1.47 | U7G_RS05700 | -
RBK_L1: L-ribulokinase (L-ribulose) | ATP + L-Ribulose -> ADP + proton + L-Ribulose 5-phosphate | cytosol | 2.7.1.16 | U7G_RS05700 | -
XYLTD_Dr: Xylitol Dehydrogenase (D-Xyulose-Forming) | Nicotinamide adenine dinucleotide + xylitol <-> proton + Nicotinamide adenine dinucleotide - reduced + D-xylulose | cytosol | 1.1.1.9 | U7G_RS04215 or U7G_RS04195 | -

Genes: U7G_RS04280, U7G_RS14635, U7G_RS03605, U7G_RS14570, U7G_RS17145, U7G_RS11215, 1158481.3.1527_18.peg, U7G_RS16605, U7G_RS12225, 1158481.3.1938_32.peg, U7G_RS03610, U7G_RS05360, U7G_RS05700, U7G_RS09335, U7G_RS15675, 1158481.3.1793_41.peg, 1158481.3.1292_42.peg, U7G_RS04215, U7G_RS04195